One subsystem of model_1 (rafaefarrukh/BSc_Thesis), a genome-scale metabolic model of an organism or community that the file does not name: 16 reactions and 22 genes.
The model file names no subsystems; reactions are grouped by the subsystem or pathway that their identifiers have in BiGG, VMH, KEGG or MetaCyc, so a group may be only a fragment of its pathway.

1. Aspartate kinase, EC 2.7.2.4
   L-Aspartate + ATP <=> 4-Phospho-L-aspartate + ADP  (cytosol)
   Genes: BHNFPM_02084 or BHNFPM_03161 or BHNFPM_04293

2. Aspartate-semialdehyde dehydrogenase, EC 1.2.1.11
   L-Aspartate 4-semialdehyde + NADP+ + Phosphate <=> 4-Phospho-L-aspartate + H+ + NADPH  (cytosol)
   Genes: BHNFPM_02083

3. L-allo-threonine dehydrogenase, EC 1.1.1.381
   L-Allo-threonine + NADP+ <=> L-2-Amino-3-oxobutanoate + H+ + NADPH  (cytosol)
   Genes: BHNFPM_02388 or BHNFPM_04011

4. Homoserine dehydrogenase (NADPH), EC 1.1.1.3
   L-Homoserine + NADP+ => L-Aspartate 4-semialdehyde + H+ + NADPH  (cytosol)
   Genes: BHNFPM_00561 or BHNFPM_03559 Closed in the default model.

5. Dihydrodipicolinate synthase
   L-Aspartate 4-semialdehyde + Pyruvate => 2,3-Dihydrodipicolinate + 2 H2O + H+  (cytosol)
   Genes: BHNFPM_02085

6. Dihydrodipicolinate reductase (NADPH), EC 1.3.1.26
   2,3-Dihydrodipicolinate + H+ + NADPH => NADP+ + 2,3,4,5-Tetrahydrodipicolinate  (cytosol)
   Genes: BHNFPM_02692

7. Tetrahydrodipicolinate succinylase, EC 2.3.1.117
   H2O + Succinyl-CoA + 2,3,4,5-Tetrahydrodipicolinate => CoA + N-Succinyl-2-L-amino-6-oxoheptanedioate  (cytosol)
   Genes: BHNFPM_03739

8. Succinyldiaminopimelate transaminase, EC 2.6.1.17
   2-Oxoglutarate + N-Succinyl-LL-2,6-diaminoheptanedioate <=> L-Glutamate + N-Succinyl-2-L-amino-6-oxoheptanedioate  (cytosol)
   Genes: BHNFPM_03752

9. Homoserine kinase, EC 2.7.1.39
   ATP + L-Homoserine => ADP + H+ + O-Phospho-L-homoserine  (cytosol)
   Genes: BHNFPM_00563

10. Threonine synthase, EC 4.2.3.1
   H2O + O-Phospho-L-homoserine => Phosphate + L-Threonine  (cytosol)
   Genes: BHNFPM_00562

11. Threonine aldolase, EC 4.1.2.48, 4.1.2.5
   L-Threonine => Acetaldehyde + Glycine  (cytosol)
   Genes: BHNFPM_01009

12. Succinyl-diaminopimelate desuccinylase, EC 3.5.1.18
   H2O + N-Succinyl-LL-2,6-diaminoheptanedioate => LL-2,6-Diaminoheptanedioate + Succinate  (cytosol)
   Genes: BHNFPM_02606 or BHNFPM_03300

13. Diaminopimelate epimerase, EC 5.1.1.7
   LL-2,6-Diaminoheptanedioate <=> Meso-2,6-Diaminoheptanedioate  (cytosol)
   Genes: BHNFPM_02559

14. Diaminopimelate decarboxylase, EC 4.1.1.20
   Meso-2,6-Diaminoheptanedioate + H+ => CO2 + L-Lysine  (cytosol)
   Genes: BHNFPM_00770 or BHNFPM_00772 or BHNFPM_02771

15. Lysine decarboxylase, EC 4.1.1.18
   H+ + L-Lysine => 1,5-Diaminopentane + CO2  (cytosol)
   Genes: BHNFPM_00047

16. L-allo-Threonine Aldolase
   L-Allo-threonine => Acetaldehyde + Glycine  (cytosol)
   Genes: BHNFPM_01009

Genes: BHNFPM_02083, BHNFPM_02084, BHNFPM_03161, BHNFPM_04293, BHNFPM_02388, BHNFPM_04011, BHNFPM_00770, BHNFPM_00772, BHNFPM_02771, BHNFPM_02559, BHNFPM_02692, BHNFPM_02085, BHNFPM_00561, BHNFPM_03559, BHNFPM_00563, BHNFPM_00047, BHNFPM_02606, BHNFPM_03300, BHNFPM_03752, BHNFPM_03739, BHNFPM_01009, BHNFPM_00562

Subsystem: Threonine and Lysine Metabolism